A KEGG organism pathway
Organism: Bison bison bison (American bison) (Eukaryotes > Animals > Mammals > Artiodactyla) (part 6 of 14)
Projected from a reference pathway through KEGG orthologs, so not all of it need apply to this organism.

## Reaction sequence 92
2. N-Acetyl-D-glucosaminyldiphosphodolichol <=> N,N'-Chitobiosyldiphosphodolichol. UDP-N-acetyl-D-glucosamine + N-Acetyl-D-glucosaminyldiphosphodolichol <=> UDP + N,N'-Chitobiosyldiphosphodolichol (R05970, EC 2.4.1.141). Catalysed by beta-1,4-N-acetylglucosaminyltransferase: ALG14 (105003353).
3. N,N'-Chitobiosyldiphosphodolichol <=> (GlcNAc)2 (Man)1 (PP-Dol)1. GDP-D-mannose + N,N'-Chitobiosyldiphosphodolichol <=> GDP + G00003 (R05972, EC 2.4.1.142). Catalysed by beta-1,4-mannosyltransferase: ALG1 (104988939).
4. (GlcNAc)2 (Man)1 (PP-Dol)1 <=> (GlcNAc)2 (Man)2 (PP-Dol)1. GDP-D-mannose + G00003 <=> GDP + G00004 (R05973, EC 2.4.1.132). Catalysed by alpha-1,3/alpha-1,6-mannosyltransferase: ALG2 (104993683).
5. (GlcNAc)2 (Man)2 (PP-Dol)1 <=> (GlcNAc)2 (Man)3 (PP-Dol)1. GDP-D-mannose + G00004 <=> GDP + G00005 (R06238, EC 2.4.1.257). Catalysed by alpha-1,3/alpha-1,6-mannosyltransferase: ALG2.
6. (GlcNAc)2 (Man)3 (PP-Dol)1 <=> (GlcNAc)2 (Man)4 (PP-Dol)1. G00005 + GDP-D-mannose <=> G10526 + GDP (R06127, EC 2.4.1.131). Catalysed by alpha-1,2-mannosyltransferase: ALG11 (104985472).
7. (GlcNAc)2 (Man)4 (PP-Dol)1 <=> (GlcNAc)2 (Man)5 (PP-Dol)1. G10526 + GDP-D-mannose <=> G00006 + GDP (R06128, EC 2.4.1.131). Catalysed by alpha-1,2-mannosyltransferase: ALG11.
8. (GlcNAc)2 (Man)5 (PP-Dol)1 <=> (GlcNAc)2 (Man)6 (PP-Dol)1. Dolichyl phosphate D-mannose + G00006 <=> Dolichyl phosphate + G10595 (R06258, EC 2.4.1.258). Catalysed by alpha-1,3-mannosyltransferase: ALG3 (105000022).
9. (GlcNAc)2 (Man)6 (PP-Dol)1 <=> (GlcNAc)2 (Man)7 (PP-Dol)1. Dolichyl phosphate D-mannose + G10595 <=> Dolichyl phosphate + G10596 (R06259, EC 2.4.1.259). Catalysed by alpha-1,2-mannosyltransferase: ALG9 (105005079).
10. (GlcNAc)2 (Man)7 (PP-Dol)1 <=> (GlcNAc)2 (Man)8 (PP-Dol)1. Dolichyl phosphate D-mannose + G10596 <=> Dolichyl phosphate + G10597 (R06260, EC 2.4.1.260). Catalysed by alpha-1,6-mannosyltransferase: ALG12 (104982684).
11. (GlcNAc)2 (Man)8 (PP-Dol)1 <=> (GlcNAc)2 (Man)9 (PP-Dol)1. Dolichyl phosphate D-mannose + G10597 <=> Dolichyl phosphate + G00007 (R06261, EC 2.4.1.261). Catalysed by alpha-1,2-mannosyltransferase: ALG9.
12. From the substrate of step 1: Dolichyl phosphate <=> Dolichyl beta-D-glucosyl phosphate. UDP-glucose + Dolichyl phosphate <=> UDP + Dolichyl beta-D-glucosyl phosphate (R01005, EC 2.4.1.117). Catalysed by dolichyl-phosphate beta-glucosyltransferase: ALG5 (104985451).
13. Dolichyl beta-D-glucosyl phosphate + (GlcNAc)2 (Man)9 (PP-Dol)1 <=> (Glc)1 (GlcNAc)2 (Man)9 (PP-Dol)1. Dolichyl D-glucosyl phosphate + G00007 <=> Dolichyl phosphate + G10598 (R06262, EC 2.4.1.267). Catalysed by alpha-1,3-glucosyltransferase: ALG6 (104984237).
14. (Glc)1 (GlcNAc)2 (Man)9 (PP-Dol)1 <=> (Glc)2 (GlcNAc)2 (Man)9 (PP-Dol)1. Dolichyl D-glucosyl phosphate + G10598 <=> Dolichyl phosphate + G10599 (R06263, EC 2.4.1.265). Catalysed by alpha-1,3-glucosyltransferase: ALG8 (104998164).
15. (Glc)2 (GlcNAc)2 (Man)9 (PP-Dol)1 <=> (Glc)3 (GlcNAc)2 (Man)9 (PP-Dol)1. Dolichyl D-glucosyl phosphate + G10599 <=> Dolichyl phosphate + G00008 (R06264, EC 2.4.1.256). Catalysed by alpha-1,2-glucosyltransferase: ALG10 (105003419).

## Reaction sequence 93 (genes listed for only part of it)
1. trans,trans-Farnesyl diphosphate <=> Presqualene diphosphate. 2 trans,trans-Farnesyl diphosphate <=> Diphosphate + Presqualene diphosphate (R00702, EC 2.5.1.21). Catalysed by farnesyl-diphosphate farnesyltransferase: FDFT1 (104988813).
2. Presqualene diphosphate <=> Squalene. Presqualene diphosphate + NADPH + H+ <=> Diphosphate + Squalene + NADP+ (R02872, EC 2.5.1.21). Catalysed by farnesyl-diphosphate farnesyltransferase: FDFT1.
3. Squalene <=> (S)-2,3-Epoxysqualene. Squalene + Oxygen + [Reduced NADPH---hemoprotein reductase] <=> (S)-2,3-Epoxysqualene + [Oxidized NADPH---hemoprotein reductase] + H2O (R02874, EC 1.14.14.17). Catalysed by squalene monooxygenase: SQLE (104987823).
4. (S)-2,3-Epoxysqualene <=> Lanosterol (R03199, EC 5.4.99.7). Catalysed by lanosterol synthase: LSS (104984908).
5. Lanosterol <=> 4,4-Dimethyl-5alpha-cholesta-8,14,24-trien-3beta-ol. Lanosterol + 3 [Reduced NADPH---hemoprotein reductase] + 3 Oxygen <=> 4,4-Dimethyl-5alpha-cholesta-8,14,24-trien-3beta-ol + Formate + 3 [Oxidized NADPH---hemoprotein reductase] + 4 H2O (R05640, EC 1.14.14.154). Catalysed by sterol 14alpha-demethylase: 104988467.
6. 4,4-Dimethyl-5alpha-cholesta-8,14,24-trien-3beta-ol <=> 14-Demethyllanosterol. 14-Demethyllanosterol + NADP+ <=> 4,4-Dimethyl-5alpha-cholesta-8,14,24-trien-3beta-ol + NADPH + H+ (R05639, EC 1.3.1.70). Catalysed by Delta14-sterol reductase: TM7SF2 (104987215); Delta14-sterol reductase (lamin-B receptor): LBR (104997884).
7. 14-Demethyllanosterol <=> 4alpha-Methylzymosterol-4-carboxylate. 14-Demethyllanosterol + 6 Ferrocytochrome b5 + 3 Oxygen + 6 H+ <=> 4alpha-Methylzymosterol-4-carboxylate + 6 Ferricytochrome b5 + 4 H2O (R07509, EC 1.14.18.9). Catalysed by methylsterol monooxygenase: MSMO1 (104987636).
8. 4alpha-Methylzymosterol-4-carboxylate <=> 3-Keto-4-methylzymosterol. Reaction R07494. No gene is listed for this step.
9. 3-Keto-4-methylzymosterol <=> 4alpha-Methylzymosterol. 3-Keto-4-methylzymosterol + NADPH + H+ <=> 4alpha-Methylzymosterol + NADP+ (R07495, EC 1.1.1.270). Catalysed by 17beta-estradiol 17-dehydrogenase / 3beta-hydroxysteroid 3-dehydrogenase: HSD17B7 (104999168).
10. 4alpha-Methylzymosterol <=> 4alpha-Carboxy-5alpha-cholesta-8,24-dien-3beta-ol. 4alpha-Methylzymosterol + 6 Ferrocytochrome b5 + 3 Oxygen + 6 H+ <=> 4alpha-Carboxy-5alpha-cholesta-8,24-dien-3beta-ol + 6 Ferricytochrome b5 + 4 H2O (R12403, EC 1.14.18.9). Catalysed by methylsterol monooxygenase: MSMO1.
11. 4alpha-Carboxy-5alpha-cholesta-8,24-dien-3beta-ol <=> Zymosterone. Reaction R12404. No gene is listed for this step.
12. Zymosterone <=> Zymosterol. Zymosterone + NADPH + H+ <=> Zymosterol + NADP+ (R12405, EC 1.1.1.270). Catalysed by 17beta-estradiol 17-dehydrogenase / 3beta-hydroxysteroid 3-dehydrogenase: HSD17B7.
13. Zymosterol <=> 5alpha-Cholest-8-en-3beta-ol. Zymosterol + NADPH + H+ <=> 5alpha-Cholest-8-en-3beta-ol + NADP+ (R07498, EC 1.3.1.72). Catalysed by Delta24-sterol reductase: DHCR24 (104993741).
14. 5alpha-Cholest-8-en-3beta-ol <=> Lathosterol. Lathosterol <=> 5alpha-Cholest-8-en-3beta-ol (R03353, EC 5.3.3.5). Catalysed by cholestenol Delta-isomerase: EBP (104988373).
15. Lathosterol <=> 7-Dehydrocholesterol. Lathosterol + 2 Ferrocytochrome b5 + Oxygen + 2 H+ <=> 7-Dehydrocholesterol + 2 Ferricytochrome b5 + 2 H2O (R07215, EC 1.14.19.20). Catalysed by Delta7-sterol 5-desaturase: SC5D (104981410).
16. 7-Dehydrocholesterol <=> Cholesterol. Cholesterol + NAD+ <=> 7-Dehydrocholesterol + NADH + H+ (R01451, EC 1.3.1.21). Catalysed by 7-dehydrocholesterol reductase: DHCR7 (104986925). Alternatively: Cholesterol + NADP+ <=> 7-Dehydrocholesterol + NADPH + H+ (R01456, EC 1.3.1.21). Catalysed by 7-dehydrocholesterol reductase: DHCR7.

## Reaction sequence 94 (genes listed for only part of it)
1. GTP <=> Formamidopyrimidine nucleoside triphosphate. Reaction R00428 (GCH1), as in step 1 of reaction sequence 31.
2. Formamidopyrimidine nucleoside triphosphate <=> 2,5-Diaminopyrimidine nucleoside triphosphate. Reaction R05046 (GCH1), as in step 2 of reaction sequence 31.
3. 2,5-Diaminopyrimidine nucleoside triphosphate <=> 2,5-Diamino-6-(5'-triphosphoryl-3',4'-trihydroxy-2'-oxopentyl)-amino-4-oxopyrimidine. Reaction R05048 (GCH1), as in step 3 of reaction sequence 31.
4. 2,5-Diamino-6-(5'-triphosphoryl-3',4'-trihydroxy-2'-oxopentyl)-amino-4-oxopyrimidine <=> 7,8-Dihydroneopterin 3'-triphosphate. Reaction R04639 (GCH1), as in step 4 of reaction sequence 31.
5. 7,8-Dihydroneopterin 3'-triphosphate <=> Dihydroneopterin phosphate. Reaction R04638. No gene is listed for this step.
6. Dihydroneopterin phosphate <=> 7,8-Dihydroneopterin. Reaction R04621. No gene is listed for this step.
Alternative to steps 5-6: 7,8-Dihydroneopterin 3'-triphosphate <=> 7,8-Dihydroneopterin. 7,8-Dihydroneopterin 3'-triphosphate + 3 H2O <=> 7,8-Dihydroneopterin + 3 Orthophosphate (R04620, EC 3.1.3.1). Catalysed by alkaline phosphatase: ALPL (104981081), 104986407, 104986493, 104986494, 104986497.
7. 7,8-Dihydroneopterin <=> 6-(Hydroxymethyl)-7,8-dihydropterin. Reaction R03504. No gene is listed for this step.
8. 6-(Hydroxymethyl)-7,8-dihydropterin <=> 6-Hydroxymethyl-7,8-dihydropterin diphosphate. Reaction R03503. No gene is listed for this step.
9. From the product of step 7: 6-(Hydroxymethyl)-7,8-dihydropterin <=> Dihydropteroate. Reaction R03066. No gene is listed for this step.
10. From the product of step 8: 6-Hydroxymethyl-7,8-dihydropterin diphosphate <=> Dihydropteroate. Reaction R03067. No gene is listed for this step.
11. Dihydropteroate <=> Dihydrofolate. ATP + Dihydropteroate + L-Glutamate <=> ADP + Orthophosphate + Dihydrofolate (R02237, EC 6.3.2.17). Catalysed by folylpolyglutamate synthase: FPGS (105000843).
12. Dihydrofolate <=> Tetrahydrofolate. Tetrahydrofolate + NAD+ <=> Dihydrofolate + NADH + H+ (R00936, EC 1.5.1.3). Catalysed by dihydrofolate reductase: DHFR (105005389). Alternatively: Tetrahydrofolate + NADP+ <=> Dihydrofolate + NADPH + H+ (R00939, EC 1.5.1.3). Catalysed by dihydrofolate reductase: DHFR.

## Reaction sequence 95 (genes listed for only part of it)
1. 1-Phosphatidyl-D-myo-inositol <=> (GlcNAc)1 (Ino-P)1. UDP-N-acetyl-D-glucosamine + 1-Phosphatidyl-D-myo-inositol <=> UDP + G00143 (R05916, EC 2.4.1.198). Catalysed by phosphatidylinositol N-acetylglucosaminyltransferase subunit A: 104997531; phosphatidylinositol N-acetylglucosaminyltransferase subunit H: PIGH (104993456); phosphatidylinositol N-acetylglucosaminyltransferase subunit C: PIGC (104995815), 104997558; phosphatidylinositol N-acetylglucosaminyltransferase subunit Q: PIGQ (104989307); phosphatidylinositol N-acetylglucosaminyltransferase subunit P: PIGP (104984885); dolichol phosphate-mannose biosynthesis regulatory protein: DPM2 (105000836); phosphatidylinositol N-acetylglucosaminyltransferase subunit Y: PIGY (105003172).
2. (GlcNAc)1 (Ino-P)1 <=> (GlcN)1 (Ino-P)1. G00143 + H2O <=> G00144 + Acetate (R05917, EC 3.5.1.89). Catalysed by N-acetylglucosaminylphosphatidylinositol deacetylase: PIGL (104990685).
3. (GlcN)1 (Ino-P)1 <=> (GlcN)1 (Ino(acyl)-P)1. Reaction R05918. No gene is listed for this step.
4. (GlcN)1 (Ino(acyl)-P)1 <=> (GlcN)1 (Ino(acyl)-P)1 (Man)1. Dolichyl phosphate D-mannose + G00145 <=> Dolichyl phosphate + G00146 (R05919, EC 2.4.1.-). Catalysed by GPI mannosyltransferase 1 subunit M: PIGM (104993563); GPI mannosyltransferase 1 subunit X: PIGX (104984598).
5. (GlcN)1 (Ino(acyl)-P)1 (Man)1 <=> (GlcN)1 (Ino(acyl)-P)1 (Man)2. G00146 + Dolichyl phosphate D-mannose <=> G13128 + Dolichyl phosphate (R12350, EC 2.4.1.-). Catalysed by GPI mannosyltransferase 2: PIGV (104981157).
6. (GlcN)1 (Ino(acyl)-P)1 (Man)2 <=> (GlcN)1 (Ino(acyl)-P)1 (Man)2 (EtN)1 (P)1. G13128 + Phosphatidylethanolamine <=> G00148 + 1,2-Diacyl-sn-glycerol (R12351, EC 2.7.-.-). Catalysed by GPI ethanolamine phosphate transferase 1: PIGN (104999234).
7. (GlcN)1 (Ino(acyl)-P)1 (Man)2 (EtN)1 (P)1 <=> (GlcN)1 (Ino(acyl)-P)1 (Man)3 (EtN)1 (P)1. Dolichyl phosphate D-mannose + G00148 <=> Dolichyl phosphate + G00149 (R05922, EC 2.4.1.-). Catalysed by GPI mannosyltransferase 3: PIGB (104986276).
8. (GlcN)1 (Ino(acyl)-P)1 (Man)3 (EtN)1 (P)1 <=> (GlcN)1 (Ino(acyl)-P)1 (Man)3 (EtN)2 (P)2. Phosphatidylethanolamine + G00149 <=> 1,2-Diacyl-sn-glycerol + G13044 (R08107, EC 2.7.-.-). Catalysed by GPI ethanolamine phosphate transferase 2/3 subunit F: PIGF (104987609); GPI ethanolamine phosphate transferase 3 subunit O: PIGO (104993026).
9. (GlcN)1 (Ino(acyl)-P)1 (Man)3 (EtN)2 (P)2 <=> (GlcN)1 (Ino(acyl)-P)1 (Man)3 (EtN)3 (P)3. Phosphatidylethanolamine + G13044 <=> 1,2-Diacyl-sn-glycerol + G13152 (R12702, EC 2.7.-.-). Catalysed by GPI ethanolamine phosphate transferase 2/3 subunit F: PIGF; ethanolamine phosphate transferase 2 subunit G: PIGG (104983081).

## Reaction sequence 96 (genes listed for only part of it)
1. D-Ribulose 1,5-bisphosphate <=> 2-Phosphoglycolate + 3-Phospho-D-glycerate. Reaction R03140. No gene is listed for this step.
2. 2-Phosphoglycolate <=> Glycolate. Reaction R01334. No gene is listed for this step.
3. Glycolate + Oxygen <=> Glyoxylate + Hydrogen peroxide (R00475, EC 1.1.3.15). Catalysed by (S)-2-hydroxy-acid oxidase: HAO1 (104986046), HAO2 (104993820).
4. Hydrogen peroxide => Oxygen. 2 Hydrogen peroxide <=> Oxygen + 2 H2O (R00009, EC 1.11.1.6). Catalysed by catalase: CAT (104982462).
5. From the product of step 3: Glyoxylate + L-Glutamate <=> 2-Oxoglutarate + Glycine. Glycine + 2-Oxoglutarate <=> Glyoxylate + L-Glutamate (R00372, EC 2.6.1.44). Catalysed by alanine-glyoxylate transaminase / (R)-3-amino-2-methylpropionate-pyruvate transaminase: AGXT2 (104998563).
Alternative to step 5: Glyoxylate <=> Glycine. L-Alanine + Glyoxylate <=> Pyruvate + Glycine (R00369, EC 2.6.1.44). Catalysed by alanine-glyoxylate transaminase / (R)-3-amino-2-methylpropionate-pyruvate transaminase: AGXT2.
6. Glycine <=> L-Serine. Reaction R00945 (SHMT2, SHMT1), as in step 1 of reaction sequence 38.
7. L-Serine + Glyoxylate <=> Hydroxypyruvate + Glycine. Reaction R00588. No gene is listed for this step.
8. Hydroxypyruvate <=> D-Glycerate. D-Glycerate + NAD+ <=> Hydroxypyruvate + NADH + H+ (R01388, EC 1.1.1.81). Catalysed by glyoxylate/hydroxypyruvate reductase: GRHPR (104993717). Alternatively: D-Glycerate + NADP+ <=> Hydroxypyruvate + NADPH + H+ (R01392, EC 1.1.1.79, 1.1.1.81). Catalysed by glyoxylate/hydroxypyruvate reductase: GRHPR.
9. D-Glycerate <=> 3-Phospho-D-glycerate. Reaction R01514. No gene is listed for this step.
10. From the product of step 7: Glycine <=> Ammonia. Reaction R01221 (GLDC, DLD, AMT, 104988157, 104997822), as in step 4 of reaction sequence 53.

## Reaction sequence 97
1. L-Glutamine <=> Carbamoyl phosphate. 2 ATP + L-Glutamine + HCO3- + H2O <=> 2 ADP + Orthophosphate + L-Glutamate + Carbamoyl phosphate (R00575, EC 6.3.5.5). Catalysed by carbamoyl-phosphate synthase / aspartate carbamoyltransferase / dihydroorotase: CAD (104989128).
2. Carbamoyl phosphate <=> N-Carbamoyl-L-aspartate. Carbamoyl phosphate + L-Aspartate <=> Orthophosphate + N-Carbamoyl-L-aspartate (R01397, EC 2.1.3.2). Catalysed by carbamoyl-phosphate synthase / aspartate carbamoyltransferase / dihydroorotase: CAD.
3. N-Carbamoyl-L-aspartate <=> (S)-Dihydroorotate. (S)-Dihydroorotate + H2O <=> N-Carbamoyl-L-aspartate (R01993, EC 3.5.2.3). Catalysed by carbamoyl-phosphate synthase / aspartate carbamoyltransferase / dihydroorotase: CAD.
4. (S)-Dihydroorotate <=> Orotate. (S)-Dihydroorotate + Quinone <=> Orotate + Hydroquinone (R01868, EC 1.3.5.2). Catalysed by dihydroorotate dehydrogenase: DHODH (104996640).
5. Orotate + 5-Phospho-alpha-D-ribose 1-diphosphate <=> Orotidine 5'-phosphate. Orotidine 5'-phosphate + Diphosphate <=> Orotate + 5-Phospho-alpha-D-ribose 1-diphosphate (R01870, EC 2.4.2.10). Catalysed by uridine monophosphate synthetase: UMPS (104984521).
6. Orotidine 5'-phosphate <=> UMP. Orotidine 5'-phosphate <=> UMP + CO2 (R00965, EC 4.1.1.23). Catalysed by uridine monophosphate synthetase: UMPS.

## Reaction sequence 98 (genes listed for only part of it)
1. Propanoyl-CoA <=> Propenoyl-CoA. Electron-transferring flavoprotein + Propanoyl-CoA <=> Reduced electron-transferring flavoprotein + Propenoyl-CoA (R04432, EC 1.3.8.1). Catalysed by butyryl-CoA dehydrogenase: ACADS. Alternatively: Propanoyl-CoA + Oxygen <=> Propenoyl-CoA + Hydrogen peroxide (R12356, EC 1.3.3.6). Catalysed by acyl-CoA oxidase: ACOX3, ACOX1.
2. Propenoyl-CoA <=> 3-Hydroxypropionyl-CoA. 3-Hydroxypropionyl-CoA <=> Propenoyl-CoA + H2O (R03045, EC 4.2.1.17). Catalysed by enoyl-CoA hydratase: ECHS1; enoyl-CoA hydratase / 3-hydroxyacyl-CoA dehydrogenase / 3,2-trans-enoyl-CoA isomerase: EHHADH; enoyl-CoA hydratase / long-chain 3-hydroxyacyl-CoA dehydrogenase: HADHA.
3. 3-Hydroxypropionyl-CoA <=> 3-Hydroxypropanoate. 3-Hydroxypropanoate + CoA <=> 3-Hydroxypropionyl-CoA + H2O (R03158, EC 3.1.2.4). Catalysed by 3-hydroxyisobutyryl-CoA hydrolase: HIBCH (105005046).
4. 3-Hydroxypropanoate <=> 3-Oxopropanoate. Reaction R01608. No gene is listed for this step.
5. 3-Oxopropanoate <=> Acetyl-CoA. 3-Oxopropanoate + CoA + NAD+ <=> Acetyl-CoA + CO2 + NADH + H+ (R00705, EC 1.2.1.18, 1.2.1.27). Catalysed by malonate-semialdehyde dehydrogenase (acetylating) / methylmalonate-semialdehyde dehydrogenase: ALDH6A1 (105000081). Alternatively: 3-Oxopropanoate + CoA + NADP+ <=> Acetyl-CoA + CO2 + NADPH + H+ (R00706, EC 1.2.1.18). Catalysed by malonate-semialdehyde dehydrogenase (acetylating) / methylmalonate-semialdehyde dehydrogenase: ALDH6A1.

## Reaction sequence 99 (genes listed for only part of it)
1. Xanthine <=> Urate. Reaction R02103 (XDH), as in step 7 of reaction sequence 14. Alternatively: Reaction R02107 (XDH), as in step 7 of reaction sequence 14.
2. Urate <=> 5-Hydroxyisourate. Urate + Oxygen + H2O <=> 5-Hydroxyisourate + Hydrogen peroxide (R02106, EC 1.7.3.3). Catalysed by urate oxidase: 105003256.
3. 5-Hydroxyisourate <=> 5-Hydroxy-2-oxo-4-ureido-2,5-dihydro-1H-imidazole-5-carboxylate. 5-Hydroxyisourate + H2O <=> 5-Hydroxy-2-oxo-4-ureido-2,5-dihydro-1H-imidazole-5-carboxylate (R06601, EC 3.5.2.17). Catalysed by 5-hydroxyisourate hydrolase: 104989391, 104991450.
4. 5-Hydroxy-2-oxo-4-ureido-2,5-dihydro-1H-imidazole-5-carboxylate <=> (S)-Allantoin. 5-Hydroxy-2-oxo-4-ureido-2,5-dihydro-1H-imidazole-5-carboxylate <=> (S)-Allantoin + CO2 (R06604, EC 4.1.1.97). Catalysed by 2-oxo-4-hydroxy-4-carboxy-5-ureidoimidazoline decarboxylase: URAD (104996834).
5. (S)-Allantoin <=> Allantoate. Reaction R02425. No gene is listed for this step.
6. Allantoate <=> Urea. Allantoate + H2O <=> (S)-Ureidoglycolate + Urea (R02422, EC 3.5.3.4). Catalysed by allantoicase: ALLC (104994759).

## Reaction sequence 100 (genes listed for only part of it)
1. L-Glutamyl-tRNA(Glu) <=> (S)-4-Amino-5-oxopentanoate. Reaction R04109. No gene is listed for this step.
2. (S)-4-Amino-5-oxopentanoate <=> 5-Aminolevulinate. Reaction R02272. No gene is listed for this step.
3. 5-Aminolevulinate <=> Porphobilinogen. Reaction R00036 (ALAD), as in step 2 of reaction sequence 19.
4. Porphobilinogen <=> Hydroxymethylbilane. Reaction R00084 (HMBS), as in step 3 of reaction sequence 19.
5. Hydroxymethylbilane <=> Uroporphyrinogen III. Reaction R03165 (UROS), as in step 4 of reaction sequence 19.
6. Uroporphyrinogen III <=> Coproporphyrinogen III. Reaction R03197 (UROD), as in step 5 of reaction sequence 19.
7. Coproporphyrinogen III <=> Coproporphyrin III. Coproporphyrinogen III + 3 Oxygen <=> Coproporphyrin III + 3 Hydrogen peroxide (R04178, EC 1.3.3.15). Catalysed by protoporphyrinogen/coproporphyrinogen III oxidase: PPOX.
8. Coproporphyrin III <=> Fe-coproporphyrin III. Fe-coproporphyrin III + 2 H+ <=> Coproporphyrin III + Fe2+ (R11329, EC 4.99.1.9). Catalysed by protoporphyrin/coproporphyrin ferrochelatase: FECH.
9. Fe-coproporphyrin III <=> Heme. Reaction R11522. No gene is listed for this step.

## Reaction sequence 101 (genes listed for only part of it)
1. L-Aspartate <=> Iminoaspartate. L-Aspartate + NAD+ <=> Iminoaspartate + NADH + H+ (R07410, EC 1.4.1.21). Catalysed by aspartate dehydrogenase: ASPDH (104995688). Alternatively: L-Aspartate + NADP+ <=> Iminoaspartate + NADPH + H+ (R07407, EC 1.4.1.21). Catalysed by aspartate dehydrogenase: ASPDH.
2. Iminoaspartate <=> Quinolinate. Reaction R04292. No gene is listed for this step.
3. Quinolinate <=> Nicotinate D-ribonucleotide. Reaction R03348 (QPRT), as in step 7 of reaction sequence 21.
4. Nicotinate D-ribonucleotide <=> Deamino-NAD+. Reaction R03005 (NMNAT1, NMNAT2, NMNAT3), as in step 8 of reaction sequence 21.
5. Deamino-NAD+ <=> NAD+. Reaction R00257 (NADSYN1), as in step 9 of reaction sequence 21.

## Reaction sequence 102 (genes listed for only part of it)
1. Ammonia <=> Carbamoyl phosphate. 2 ATP + Ammonia + CO2 + H2O <=> 2 ADP + Orthophosphate + Carbamoyl phosphate (R00149, EC 6.3.4.16). Catalysed by carbamoyl-phosphate synthase (ammonia): CPS1 (105003728).
2. Carbamoyl phosphate + L-Ornithine <=> L-Citrulline. Reaction R01398. No gene is listed for this step.
3. L-Citrulline + L-Aspartate <=> N-(L-Arginino)succinate. ATP + L-Citrulline + L-Aspartate <=> AMP + Diphosphate + N-(L-Arginino)succinate (R01954, EC 6.3.4.5). Catalysed by argininosuccinate synthase: ASS1 (105000790).
4. N-(L-Arginino)succinate <=> L-Arginine + Fumarate. N-(L-Arginino)succinate <=> Fumarate + L-Arginine (R01086, EC 4.3.2.1). Catalysed by argininosuccinate lyase: ASL (104986780).
5. L-Arginine <=> L-Ornithine + Urea. Reaction R00551 (ARG1, ARG2), as in step 1 of reaction sequence 81.

## Reaction sequence 103 (genes listed for only part of it)
1. Uracil <=> 5,6-Dihydrouracil. Reaction R00978 or R00977. No gene is listed for this step.
2. 5,6-Dihydrouracil <=> 3-Ureidopropionate. 5,6-Dihydrouracil + H2O <=> 3-Ureidopropionate (R02269, EC 3.5.2.2). Catalysed by dihydropyrimidinase: DPYS (105005469).
3. 3-Ureidopropionate <=> beta-Alanine. 3-Ureidopropionate + H2O <=> beta-Alanine + CO2 + Ammonia (R00905, EC 3.5.1.6). Catalysed by beta-ureidopropionase: UPB1 (104998231).
4. New starting compound: Thymine <=> (R)-5,6-Dihydrothymine. Reaction R01415 or R11026. No gene is listed for this step.
5. (R)-5,6-Dihydrothymine <=> (R)-3-Ureidoisobutyrate. (R)-5,6-Dihydrothymine + H2O <=> (R)-3-Ureidoisobutyrate (R03055, EC 3.5.2.2). Catalysed by dihydropyrimidinase: DPYS.
6. (R)-3-Ureidoisobutyrate <=> (R)-3-Amino-2-methylpropanoate. (R)-3-Ureidoisobutyrate + H2O <=> (R)-3-Amino-2-methylpropanoate + CO2 + Ammonia (R04666, EC 3.5.1.6). Catalysed by beta-ureidopropionase: UPB1.

## Reaction sequence 104 (genes listed for only part of it)
1. (Glc)3 (GlcNAc)2 (Man)9 (Asn)1 <=> (Glc)2 (GlcNAc)2 (Man)9 (Asn)1. H2O + G00009 <=> beta-D-Glucose + G00171 (R05979, EC 3.2.1.106). Catalysed by mannosyl-oligosaccharide glucosidase: MOGS (104980886).
2. (Glc)2 (GlcNAc)2 (Man)9 (Asn)1 <=> (Glc)1 (GlcNAc)2 (Man)9 (Asn)1. H2O + G00171 <=> D-Glucose + G00010 (R05980, EC 3.2.1.207). Catalysed by mannosyl-oligosaccharide alpha-1,3-glucosidase: GANAB (104998724).
3. (Glc)1 (GlcNAc)2 (Man)9 (Asn)1 <=> (GlcNAc)2 (Man)9 (Asn)1. H2O + G00010 <=> D-Glucose + G00011 (R05981, EC 3.2.1.207). Catalysed by mannosyl-oligosaccharide alpha-1,3-glucosidase: GANAB.
4. (GlcNAc)2 (Man)9 (Asn)1 <=> (GlcNAc)2 (Man)8 (Asn)1. Reaction R06722. No gene is listed for this step.
5. (GlcNAc)2 (Man)8 (Asn)1 <=> (GlcNAc)2 (Man)5 (Asn)1. G10694 + 3 H2O <=> G00012 + 3 D-Mannose (R12479, EC 3.2.1.113). Catalysed by mannosyl-oligosaccharide alpha-1,2-mannosidase: MAN1C1 (104981132), MAN1A2 (104981559), MAN1A1 (105004364).

## Reaction sequence 105
1. Octanoyl-[acp] <=> [Lipoyl-carrier protein E2]-N6-octanoyl-L-lysine. Octanoyl-[acp] + Lipoyl-carrier protein E2 <=> [Lipoyl-carrier protein E2]-N6-octanoyl-L-lysine + Acyl-carrier protein (R12427, EC 2.3.1.181). Catalysed by lipoyltransferase 1: LIPT1.
2. [Lipoyl-carrier protein E2]-N6-octanoyl-L-lysine <=> Enzyme N6-(dihydrolipoyl)lysine. [Lipoyl-carrier protein E2]-N6-octanoyl-L-lysine + [Fe-S] cluster scaffold protein carrying a [4Fe-4S]2+ cluster + 2 S-Adenosyl-L-methionine + 2 Reduced [2Fe-2S] ferredoxin + 8 H+ <=> Enzyme N6-(dihydrolipoyl)lysine + [Fe-S] cluster scaffold protein + 2 Hydrogen sulfide + 4 Fe2+ + 2 L-Methionine + 2 5'-Deoxyadenosine + 2 Oxidized [2Fe-2S] ferredoxin (R12423, EC 2.8.1.8). Catalysed by lipoyl synthase: LIAS.
3. From the substrate of step 1: Octanoyl-[acp] <=> [Glycine cleavage system H]-N6-octanoyl-L-lysine. Reaction R12428 (LIPT2), as in step 1 of reaction sequence 78.
4. [Glycine cleavage system H]-N6-octanoyl-L-lysine <=> Dihydrolipoylprotein. Reaction R12424 (LIAS), as in step 2 of reaction sequence 78.

## Reaction sequence 106 (genes listed for only part of it)
1. Progesterone <=> 11-Deoxycorticosterone. Progesterone + [Reduced NADPH---hemoprotein reductase] + Oxygen <=> 11-Deoxycorticosterone + [Oxidized NADPH---hemoprotein reductase] + H2O (R02213, EC 1.14.14.16). Catalysed by steroid 21-monooxygenase: 105005314.
2. 11-Deoxycorticosterone <=> Corticosterone. 11-Deoxycorticosterone + 2 Reduced ferredoxin + Oxygen + 2 H+ <=> Corticosterone + 2 Oxidized ferredoxin + H2O (R03851, EC 1.14.15.4). Catalysed by steroid 11beta-monooxygenase: 104997957.
3. Corticosterone <=> 18-Hydroxycorticosterone. Reaction R03262. No gene is listed for this step.
4. 18-Hydroxycorticosterone <=> Aldosterone. Reaction R03263. No gene is listed for this step.

## Reaction sequence 107 (genes listed for only part of it)
1. Phosphatidate <=> CDP-diacylglycerol. CTP + Phosphatidate <=> Diphosphate + CDP-diacylglycerol (R01799, EC 2.7.7.41). Catalysed by phosphatidate cytidylyltransferase: CDS2 (104986029), CDS1 (104992935).
2. CDP-diacylglycerol <=> Phosphatidylserine. Reaction R01800. No gene is listed for this step.
3. Phosphatidylserine <=> Phosphatidylethanolamine. Phosphatidylserine <=> Phosphatidylethanolamine + CO2 (R02055, EC 4.1.1.65). Catalysed by phosphatidylserine decarboxylase: PISD (104980165).

## Further reactions
Obtusifoliol <=> 4alpha-Methyl-5alpha-ergosta-8,14,24(28)-trien-3beta-ol. Obtusifoliol + 3 [Reduced NADPH---hemoprotein reductase] + 3 Oxygen <=> 4alpha-Methyl-5alpha-ergosta-8,14,24(28)-trien-3beta-ol + Formate + 3 [Oxidized NADPH---hemoprotein reductase] + 4 H2O (R05731, EC 1.14.14.154). Catalysed by sterol 14alpha-demethylase: 104988467.
4alpha-Methyl-5alpha-ergosta-8,14,24(28)-trien-3beta-ol <=> 4alpha-Methylfecosterol. 4alpha-Methyl-5alpha-ergosta-8,14,24(28)-trien-3beta-ol + NADPH + H+ <=> 4alpha-Methylfecosterol + NADP+ (R07483, EC 1.3.1.70). Catalysed by Delta14-sterol reductase: TM7SF2.
4alpha-Methylfecosterol <=> 24-Methylenelophenol (R07484, EC 5.3.3.5). Catalysed by cholestenol Delta-isomerase: EBP.
Delta7-Avenasterol <=> 5-Dehydroavenasterol. Delta7-Avenasterol + 2 Ferrocytochrome b5 + Oxygen + 2 H+ <=> 5-Dehydroavenasterol + 2 Ferricytochrome b5 + 2 H2O (R07486, EC 1.14.19.20). Catalysed by Delta7-sterol 5-desaturase: SC5D.
5-Dehydroavenasterol <=> Isofucosterol (R07487, EC 1.3.1.21). Catalysed by 7-dehydrocholesterol reductase: DHCR7.
Isofucosterol <=> beta-Sitosterol. Isofucosterol + NADPH + H+ <=> beta-Sitosterol + NADP+ (R07488, EC 1.3.1.-). Catalysed by Delta24-sterol reductase: DHCR24.
Episterol <=> 5-Dehydroepisterol. Episterol + 2 Ferrocytochrome b5 + Oxygen + 2 H+ <=> 5-Dehydroepisterol + 2 Ferricytochrome b5 + 2 H2O (R07491, EC 1.14.19.20). Catalysed by Delta7-sterol 5-desaturase: SC5D.
5-Dehydroepisterol <=> 24-Methylenecholesterol (R07492, EC 1.3.1.21). Catalysed by 7-dehydrocholesterol reductase: DHCR7.
24-Methylenecholesterol <=> Campesterol. 24-Methylenecholesterol + NADPH + H+ <=> Campesterol + NADP+ (R07493, EC 1.3.1.-). Catalysed by Delta24-sterol reductase: DHCR24.
(3S)-Citramalyl-CoA <=> Acetyl-CoA + Pyruvate (R00237, EC 4.1.3.25). Catalysed by (S)-citramalyl-CoA lyase: CLYBL (104982221).
OPC8-CoA <=> trans-2-Enoyl-OPC8-CoA. OPC8-CoA + FAD <=> trans-2-Enoyl-OPC8-CoA + FADH2 (R07888, EC 1.3.3.6). Catalysed by acyl-CoA oxidase: ACOX3, ACOX1.
3-Oxo-OPC8-CoA <=> OPC6-CoA. OPC6-CoA + Acetyl-CoA <=> CoA + 3-Oxo-OPC8-CoA (R07891, EC 2.3.1.16). Catalysed by acetyl-CoA acyltransferase 1: ACAA1.
OPC6-CoA <=> trans-2-Enoyl-OPC6-CoA. OPC6-CoA + FAD <=> trans-2-Enoyl-OPC6-CoA + FADH2 (R07892, EC 1.3.3.6). Catalysed by acyl-CoA oxidase: ACOX3, ACOX1.
3-Oxo-OPC6-CoA <=> OPC4-CoA. OPC4-CoA + Acetyl-CoA <=> CoA + 3-Oxo-OPC6-CoA (R07895, EC 2.3.1.16). Catalysed by acetyl-CoA acyltransferase 1: ACAA1.
OPC4-CoA <=> trans-2-Enoyl-OPC4-CoA. OPC4-CoA + FAD <=> trans-2-Enoyl-OPC4-CoA + FADH2 (R07896, EC 1.3.3.6). Catalysed by acyl-CoA oxidase: ACOX3, ACOX1.
3-Oxo-OPC4-CoA <=> (+)-7-Isojasmonic acid CoA. (+)-7-Isojasmonic acid CoA + Acetyl-CoA <=> CoA + 3-Oxo-OPC4-CoA (R07899, EC 2.3.1.16). Catalysed by acetyl-CoA acyltransferase 1: ACAA1.
Pyruvate <=> Oxaloacetate. ATP + Pyruvate + HCO3- <=> ADP + Orthophosphate + Oxaloacetate (R00344, EC 6.4.1.1). Catalysed by pyruvate carboxylase: PC (104986979).
Citrate <=> Acetyl-CoA. ATP + Citrate + CoA <=> ADP + Orthophosphate + Acetyl-CoA + Oxaloacetate (R00352, EC 2.3.3.8). Catalysed by ATP citrate (pro-S)-lyase: ACLY (104990452).
(2S)-Ethylmalonyl-CoA <=> (2R)-Ethylmalonyl-CoA (R09979, EC 5.1.99.1). Catalysed by methylmalonyl-CoA/ethylmalonyl-CoA epimerase: MCEE.
2-Oxoglutarate <=> L-Glutamate. L-Glutamate + NADP+ + H2O <=> 2-Oxoglutarate + Ammonia + NADPH + H+ (R00248, EC 1.4.1.3). Catalysed by glutamate dehydrogenase (NAD(P)+): GLUD1 (104998988).
D-Erythrose 4-phosphate + Glycerone phosphate <=> Sedoheptulose 1,7-bisphosphate. Sedoheptulose 1,7-bisphosphate <=> Glycerone phosphate + D-Erythrose 4-phosphate (R01829, EC 4.1.2.13). Catalysed by fructose-bisphosphate aldolase, class I: ALDOA, ALDOB, ALDOC.

Name of this pathway: Metabolic pathways - Bison bison bison (American bison)
KEGG pathway bbis01100
